Glycerolipid metabolism in Ligilactobacillus agilis
Subsystem of Lactobacillus agilis strain UMNLA3 (Tjmoutinho/Lactobacillus), a genome-scale metabolic model of Ligilactobacillus agilis. It holds 4 reactions and 7 genes.
The model file names no subsystems; reactions are grouped by the subsystem or pathway that their identifiers have in BiGG, VMH, KEGG or MetaCyc, so a group may be only a fragment of its pathway.

reaction | equation | compartment | EC | gene rule | PMID
glycerol:NAD+ 2-oxidoreductase | NAD + Glycerol <-> NADH + H+ + Glycerone | cytosol | 1.1.1.6 | 1601_._12_._peg_._1137 or 1601_._12_._peg_._1137 | -
ATP:glycerol 3-phosphotransferase | ATP + Glycerol <-> ADP + H+ + Glycerol-3-phosphate | cytosol | 2.7.1.30 | 1601_._12_._peg_._1191 or 1601_._12_._peg_._1196 | -
Glycerol:NAD+ oxidoreductase | NAD + Glycerol <-> NADH + H+ + D-Glyceraldehyde | cytosol | 1.1.1.-, 1.1.1.1, 1.1.1.21 | 1601_._12_._peg_._1727 or 1601_._12_._peg_._2113 or 1601_._12_._peg_._512 | -
Digalactosyl-diacylglycerol galactohydrolase | H2O + DGDG <-> Galactose + MGDG | cytosol | 3.2.1.22 | 1601_._12_._peg_._1439 | -

Genes: 1601_._12_._peg_._1137, 1601_._12_._peg_._1191, 1601_._12_._peg_._1196, 1601_._12_._peg_._1727, 1601_._12_._peg_._2113, 1601_._12_._peg_._512, 1601_._12_._peg_._1439